One subsystem of GCF_002393265.1 (allons42/eBiota), a genome-scale metabolic model of an organism or community that the file does not name: 77 reactions and 11 genes.
The model file names no subsystems; reactions are grouped by the subsystem or pathway that their identifiers have in BiGG, VMH, KEGG or MetaCyc, so a group may be only a fragment of its pathway.

1. Acyl-(acyl carrier protein):phosphate acyltransferase (C12:0)
   Dodecanoyl-ACP (n-C12:0ACP) + H+ + Phosphate -> Acyl carrier protein + Dodecanoly-phosphate (n-C12:0)  (cytosol)
   Genes: WP_005227129.1 or WP_077453897.1

2. Acylphosphatase (C12:0)
   Dodecanoly-phosphate (n-C12:0) + H2O -> Dodecanoate (n-C12:0) + 2 H+ + Phosphate  (cytosol)
   Genes: WP_005236969.1

3. Acyl-(acyl carrier protein):phosphate acyltransferase (C14:0)
   H+ + Myristoyl-ACP (n-C14:0ACP) + Phosphate -> Acyl carrier protein + Tetradecanoyl-phosphate (n-C14:0)  (cytosol)
   Genes: WP_005227129.1 or WP_077453897.1

4. Acylphosphatase (C14:0)
   H2O + Tetradecanoyl-phosphate (n-C14:0) -> 2 H+ + Phosphate + Tetradecanoate (n-C14:0)  (cytosol)
   Genes: WP_005236969.1

5. Acyl-(acyl carrier protein):phosphate acyltransferase (C14:1)
   H+ + Phosphate + Cis-tetradec-7-enoyl-[acyl-carrier protein] (n-C14:1) -> Acyl carrier protein + Tetradecanoyl-phosphate (n-C14:1)  (cytosol)
   Genes: WP_005227129.1 or WP_077453897.1

6. Acylphosphatase (C14:1)
   H2O + Tetradecanoyl-phosphate (n-C14:1) -> 2 H+ + Phosphate + Tetradecenoate (n-C14:1)  (cytosol)
   Genes: WP_005236969.1

7. 2-acyl-glycerophospho-ethanolamine acyltransferase (n-C14:1)
   2-Acyl-sn-glycero-3-phosphoethanolamine (n-C14:1) + ATP + Tetradecenoate (n-C14:1) -> AMP + Phosphatidylethanolamine (ditetradec-7-enoyl, n-C14:1) + Diphosphate  (cytosol)

8. Acyl-(acyl carrier protein):phosphate acyltransferase (C16:0)
   H+ + Palmitoyl-ACP (n-C16:0ACP) + Phosphate -> Acyl carrier protein + Hexadecanoyl-phosphate (n-C16:0)  (cytosol)
   Genes: WP_005227129.1 or WP_077453897.1

9. Acylphosphatase (C16:0)
   H2O + Hexadecanoyl-phosphate (n-C16:0) -> 2 H+ + Hexadecanoate (n-C16:0) + Phosphate  (cytosol)
   Genes: WP_005236969.1

10. 2-acyl-glycerophospho-ethanolamine acyltransferase (n-C16:0), EC 2.3.1.40
   2-Acyl-sn-glycero-3-phosphoethanolamine (n-C16:0) + ATP + Hexadecanoate (n-C16:0) -> AMP + Phosphatidylethanolamine (dihexadecanoyl, n-C16:0) + Diphosphate  (cytosol)

11. Acyl-(acyl carrier protein):phosphate acyltransferase (C16:1)
   H+ + Cis-hexadec-9-enoyl-[acyl-carrier protein] (n-C16:1) + Phosphate -> Acyl carrier protein + Hexadecanoyl-phosphate (n-C16:1)  (cytosol)
   Genes: WP_005227129.1 or WP_077453897.1

12. Acylphosphatase (C16:1)
   H2O + Hexadecanoyl-phosphate (n-C16:1) -> 2 H+ + Hexadecenoate (n-C16:1) + Phosphate  (cytosol)
   Genes: WP_005236969.1

13. Acyl-(acyl carrier protein):phosphate acyltransferase (C18:0)
   H+ + Octadecanoyl-ACP (n-C18:0ACP) + Phosphate -> Acyl carrier protein + Octadecanoyl-phosphate (n-C18:0)  (cytosol)
   Genes: WP_005227129.1 or WP_077453897.1

14. Acylphosphatase (C18:0)
   H2O + Octadecanoyl-phosphate (n-C18:0) -> 2 H+ + Octadecanoate (n-C18:0) + Phosphate  (cytosol)
   Genes: WP_005236969.1

15. Acyl-(acyl carrier protein):phosphate acyltransferase (C18:1)
   H+ + Cis-octadec-11-enoyl-[acyl-carrier protein] (n-C18:1) + Phosphate -> Acyl carrier protein + Octadecanoyl-phosphate (n-C18:1)  (cytosol)
   Genes: WP_005227129.1 or WP_077453897.1

16. Acylphosphatase (C18:1)
   H2O + Octadecanoyl-phosphate (n-C18:1) -> 2 H+ + Octadecenoate (n-C18:1) + Phosphate  (cytosol)
   Genes: WP_005236969.1

17. Aldose reductase (acetol)
   Acetol + H+ + NADH -> (R)-Propane-1,2-diol + NAD+  (cytosol)
   Genes: WP_096742781.1

18. Diacylglycerol kinase (n-C14:1)
   1,2-Diacyl-sn-glycerol (ditetradec-7-enoyl, n-C14:1) + ATP -> ADP + H+ + 1,2-ditetradec-7-enoyl-sn-glycerol 3-phosphate  (cytosol)
   Genes: WP_096741309.1

19. Diacylglycerol kinase (n-C16:0), EC 2.7.1.107
   1,2-Diacyl-sn-glycerol (dihexadecanoyl, n-C16:0) + ATP -> ADP + H+ + 1,2-dihexadecanoyl-sn-glycerol 3-phosphate  (cytosol)
   Genes: WP_096741309.1

20. CDP-diacylglycerol synthetase (n-C16:0), EC 2.7.7.41
   CTP + H+ + 1,2-dihexadecanoyl-sn-glycerol 3-phosphate -> CDP-1,2-dihexadecanoylglycerol + Diphosphate  (cytosol)
   Genes: WP_096741676.1

21. Phosphatidylglycerol synthase (n-C16:0), EC 2.7.8.5
   CDP-1,2-dihexadecanoylglycerol + Glycerol 3-phosphate -> CMP + H+ + Phosphatidylglycerophosphate (dihexadecanoyl, n-C16:0)  (cytosol)

22. Phosphatidylglycerol phosphate phosphatase (n-C16:0), EC 3.1.3.27
   H2O + Phosphatidylglycerophosphate (dihexadecanoyl, n-C16:0) -> Phosphatidylglycerol (dihexadecanoyl, n-C16:0) + Phosphate  (cytosol)

23. Diacylglycerol kinase (n-C16:1)
   1,2-Diacyl-sn-glycerol (dihexadec-9-enoyl, n-C16:1) + ATP -> ADP + H+ + 1,2-dihexadec-9-enoyl-sn-glycerol 3-phosphate  (cytosol)
   Genes: WP_096741309.1

24. CDP-diacylglycerol synthetase (n-C16:1), EC 2.7.7.41
   CTP + H+ + 1,2-dihexadec-9-enoyl-sn-glycerol 3-phosphate -> CDP-1,2-dihexadec-9-enoylglycerol + Diphosphate  (cytosol)
   Genes: WP_096741676.1

25. Phosphatidylglycerol synthase (n-C16:1), EC 2.7.8.5
   CDP-1,2-dihexadec-9-enoylglycerol + Glycerol 3-phosphate -> CMP + H+ + Phosphatidylglycerophosphate (dihexadec-9-enoyl, n-C16:1)  (cytosol)

26. Diacylglycerol kinase (n-C18:1)
   1,2-Diacyl-sn-glycerol (dioctadec-11-enoyl, n-C18:1) + ATP -> ADP + H+ + 1,2-dioctadec-11-enoyl-sn-glycerol 3-phosphate  (cytosol)
   Genes: WP_096741309.1

27. CDP-diacylglycerol synthetase (n-C18:1), EC 2.7.7.41
   CTP + H+ + 1,2-dioctadec-11-enoyl-sn-glycerol 3-phosphate -> CDP-1,2-dioctadec-11-enoylglycerol + Diphosphate  (cytosol)
   Genes: WP_096741676.1

28. Phosphatidylserine syntase (n-C18:1), EC 2.7.8.8
   CDP-1,2-dioctadec-11-enoylglycerol + L-Serine -> CMP + H+ + Phosphatidylserine (dioctadec-11-enoyl, n-C18:1)  (cytosol)

29. Phosphatidylserine decarboxylase (n-C18:1), EC 4.1.1.65
   H+ + Phosphatidylserine (dioctadec-11-enoyl, n-C18:1) -> CO2 + Phosphatidylethanolamine (dioctadec-11-enoyl, n-C18:1)  (cytosol)

30. Glycerophosphodiester phosphodiesterase (Glycerophosphocholine), EC 3.1.4.46
   Sn-Glycero-3-phosphocholine + H2O -> Choline + Glycerol 3-phosphate + H+  (cytosol)
   Genes: WP_010747465.1 or WP_077454205.1

31. Glycerol-3-phosphate acyltransferase (C12:0), EC 2.3.1.15
   Dodecanoyl-ACP (n-C12:0ACP) + Glycerol 3-phosphate -> 1-dodecanoyl-sn-glycerol 3-phosphate + Acyl carrier protein  (cytosol)
   Genes: WP_005227129.1 or WP_077453897.1

32. 1-tetradecanoyl-sn-glycerol 3-phosphate O-acyltransferase (n-C12:0), EC 2.3.1.51
   1-dodecanoyl-sn-glycerol 3-phosphate + Dodecanoyl-ACP (n-C12:0ACP) -> Acyl carrier protein + 1,2-didodecanoyl-sn-glycerol 3-phosphate  (cytosol)

33. CDP-diacylglycerol synthetase (n-C12:0), EC 2.7.7.41
   CTP + H+ + 1,2-didodecanoyl-sn-glycerol 3-phosphate -> CDP-1,2-didodecanoylglycerol + Diphosphate  (cytosol)
   Genes: WP_096741676.1

34. Phosphatidylserine syntase (n-C12:0), EC 2.7.8.8
   CDP-1,2-didodecanoylglycerol + L-Serine -> CMP + H+ + Phosphatidylserine (didodecanoyl, n-C12:0)  (cytosol)

35. Phosphatidylserine decarboxylase (n-C12:0), EC 4.1.1.65
   H+ + Phosphatidylserine (didodecanoyl, n-C12:0) -> CO2 + Phosphatidylethanolamine (didodecanoyl, n-C12:0)  (cytosol)

36. Glycerol-3-phosphate acyltransferase (C14:0), EC 2.3.1.15
   Glycerol 3-phosphate + Myristoyl-ACP (n-C14:0ACP) -> 1-tetradecanoyl-sn-glycerol 3-phosphate + Acyl carrier protein  (cytosol)
   Genes: WP_005227129.1 or WP_077453897.1

37. 1-tetradecanoyl-sn-glycerol 3-phosphate O-acyltransferase (n-C14:0), EC 2.3.1.51
   1-tetradecanoyl-sn-glycerol 3-phosphate + Myristoyl-ACP (n-C14:0ACP) -> Acyl carrier protein + 1,2-ditetradecanoyl-sn-glycerol 3-phosphate  (cytosol)

38. CDP-diacylglycerol synthetase (n-C14:0), EC 2.7.7.41
   CTP + H+ + 1,2-ditetradecanoyl-sn-glycerol 3-phosphate -> CDP-1,2-ditetradecanoylglycerol + Diphosphate  (cytosol)
   Genes: WP_096741676.1

39. Phosphatidylserine syntase (n-C14:0)
   CDP-1,2-ditetradecanoylglycerol + L-Serine -> CMP + H+ + Phosphatidylserine (ditetradecanoyl, n-C14:0)  (cytosol)

40. Phosphatidylserine decarboxylase (n-C14:0)
   H+ + Phosphatidylserine (ditetradecanoyl, n-C14:0) -> CO2 + Phosphatidylethanolamine (ditetradecanoyl, n-C14:0)  (cytosol)

41. Glycerol-3-phosphate acyltransferase (C16:0), EC 2.3.1.15
   Glycerol 3-phosphate + Palmitoyl-ACP (n-C16:0ACP) -> 1-hexadecanoyl-sn-glycerol 3-phosphate + Acyl carrier protein  (cytosol)
   Genes: WP_005227129.1 or WP_074535152.1 or WP_077453897.1

42. 1-hexadecanoyl-sn-glycerol 3-phosphate O-acyltransferase (n-C16:0), EC 2.3.1.51
   1-hexadecanoyl-sn-glycerol 3-phosphate + Palmitoyl-ACP (n-C16:0ACP) -> Acyl carrier protein + 1,2-dihexadecanoyl-sn-glycerol 3-phosphate  (cytosol)

43. Glycerol-3-phosphate acyltransferase (C16:1), EC 2.3.1.15
   Glycerol 3-phosphate + Cis-hexadec-9-enoyl-[acyl-carrier protein] (n-C16:1) -> 1-hexadec-9-enoyl-sn-glycerol 3-phosphate + Acyl carrier protein  (cytosol)
   Genes: WP_005227129.1 or WP_074535152.1 or WP_077453897.1

44. 1-hexadec-7-enoyl-sn-glycerol 3-phosphate O-acyltransferase (n-C16:1), EC 2.3.1.51
   1-hexadec-9-enoyl-sn-glycerol 3-phosphate + Cis-hexadec-9-enoyl-[acyl-carrier protein] (n-C16:1) -> Acyl carrier protein + 1,2-dihexadec-9-enoyl-sn-glycerol 3-phosphate  (cytosol)

45. Glycerol-3-phosphate acyltransferase (C18:0), EC 2.3.1.15
   Glycerol 3-phosphate + Octadecanoyl-ACP (n-C18:0ACP) -> 1-octadecanoyl-sn-glycerol 3-phosphate + Acyl carrier protein  (cytosol)
   Genes: WP_005227129.1 or WP_074535152.1 or WP_077453897.1

46. 1-octadecanoyl-sn-glycerol 3-phosphate O-acyltransferase (n-C18:0), EC 2.3.1.51
   1-octadecanoyl-sn-glycerol 3-phosphate + Octadecanoyl-ACP (n-C18:0ACP) -> Acyl carrier protein + 1,2-dioctadecanoyl-sn-glycerol 3-phosphate  (cytosol)

47. CDP-diacylglycerol synthetase (n-C18:0), EC 2.7.7.41
   CTP + H+ + 1,2-dioctadecanoyl-sn-glycerol 3-phosphate -> CDP-1,2-dioctadecanoylglycerol + Diphosphate  (cytosol)
   Genes: WP_096741676.1

48. Phosphatidylserine syntase (n-C18:0), EC 2.7.8.8
   CDP-1,2-dioctadecanoylglycerol + L-Serine -> CMP + H+ + Phosphatidylserine (dioctadecanoyl, n-C18:0)  (cytosol)

49. Phosphatidylserine decarboxylase (n-C18:0), EC 4.1.1.65
   H+ + Phosphatidylserine (dioctadecanoyl, n-C18:0) -> CO2 + Phosphatidylethanolamine (dioctadecanoyl, n-C18:0)  (cytosol)

50. Glycerol-3-phosphate acyltransferase (C18:1), EC 2.3.1.15
   Glycerol 3-phosphate + Cis-octadec-11-enoyl-[acyl-carrier protein] (n-C18:1) -> 1-octadec-11-enoyl-sn-glycerol 3-phosphate + Acyl carrier protein  (cytosol)
   Genes: WP_005227129.1 or WP_074535152.1 or WP_077453897.1

51. 1-octadec-7-enoyl-sn-glycerol 3-phosphate O-acyltransferase (n-C18:1), EC 2.3.1.51
   1-octadec-11-enoyl-sn-glycerol 3-phosphate + Cis-octadec-11-enoyl-[acyl-carrier protein] (n-C18:1) -> Acyl carrier protein + 1,2-dioctadec-11-enoyl-sn-glycerol 3-phosphate  (cytosol)

52. Glycerol-3-phosphate dehydrogenase (NAD), EC 1.1.1.94
   Glycerol 3-phosphate + NAD+ <-> Dihydroxyacetone phosphate + H+ + NADH  (cytosol)
   Genes: WP_096741301.1

53. Glycerol 3 phosphate dehydrogenase  menaquinone 7
   Glycerol 3-phosphate + Menaquinone 7 -> Dihydroxyacetone phosphate + Menaquinol 7  (cytosol)
   Genes: WP_096742274.1

54. Glycerophosphodiester phosphodiesterase (Glycerophosphoserine), EC 3.1.4.46
   Glycerophosphoserine + H2O -> Glycerol 3-phosphate + H+ + L-Serine  (cytosol)
   Genes: WP_010747465.1 or WP_077454205.1

55. Glycerophosphodiester phosphodiesterase (Glycerophosphoserine), EC 3.1.4.46
   Glycerophosphoserine + H2O -> Glycerol 3-phosphate + H+ + L-Serine  (periplasm)

56. Glycerophosphodiester phosphodiesterase (Glycerophosphoinositol), EC 3.1.4.44
   Sn-Glycero-3-phospho-1-inositol + H2O -> Glycerol 3-phosphate + H+ + Myo-Inositol  (cytosol)
   Genes: WP_010747465.1 or WP_077454205.1

57. Lysophospholipase L2 (2-acylglycerophosphoethanolamine, n-C12:0)
   2-Acyl-sn-glycero-3-phosphoethanolamine (n-C12:0) + H2O -> Dodecanoate (n-C12:0) + Sn-Glycero-3-phosphoethanolamine + H+  (cytosol)

58. Glycerophosphodiester phosphodiesterase (Glycerophosphoethanolamine), EC 3.1.4.46
   Sn-Glycero-3-phosphoethanolamine + H2O -> Ethanolamine + Glycerol 3-phosphate + H+  (cytosol)
   Genes: WP_010747465.1 or WP_077454205.1

59. Lysophospholipase L2 (2-acylglycerophosphoethanolamine, n-C18:0), EC 3.1.1.5
   2-Acyl-sn-glycero-3-phosphoethanolamine (n-C18:0) + H2O -> Sn-Glycero-3-phosphoethanolamine + H+ + Octadecanoate (n-C18:0)  (cytosol)

60. Lysophospholipase L2 (2-acylglycerophosphoethanolamine, n-C18:1)
   2-Acyl-sn-glycero-3-phosphoethanolamine (n-C18:1) + H2O -> Sn-Glycero-3-phosphoethanolamine + H+ + Octadecenoate (n-C18:1)  (cytosol)

61. Lysophospholipase L2 (2-acylglycerophosphoglycerol, n-C16:1)
   2-Acyl-sn-glycero-3-phosphoglycerol (n-C16:1) + H2O -> Glycerophosphoglycerol + H+ + Hexadecenoate (n-C16:1)  (cytosol)

62. Glycerophosphodiester phosphodiesterase (Glycerophosphoglycerol), EC 3.1.4.46
   Glycerophosphoglycerol + H2O -> Glycerol + Glycerol 3-phosphate + H+  (cytosol)
   Genes: WP_010747465.1 or WP_077454205.1

63. Phosphatidate phosphatase (periplasmic, n-C14:1)
   H2O + 1,2-ditetradec-7-enoyl-sn-glycerol 3-phosphate -> 1,2-Diacyl-sn-glycerol (ditetradec-7-enoyl, n-C14:1) + Phosphate  (periplasm)

64. Phosphatidate phosphatase (periplasmic, n-C16:0), EC 3.1.3.4
   H2O + 1,2-dihexadecanoyl-sn-glycerol 3-phosphate -> 1,2-Diacyl-sn-glycerol (dihexadecanoyl, n-C16:0) + Phosphate  (periplasm)

65. Phosphatidate phosphatase (periplasmic, n-C16:1)
   H2O + 1,2-dihexadec-9-enoyl-sn-glycerol 3-phosphate -> 1,2-Diacyl-sn-glycerol (dihexadec-9-enoyl, n-C16:1) + Phosphate  (periplasm)

66. Phosphatidate phosphatase (periplasmic, n-C18:1)
   H2O + 1,2-dioctadec-11-enoyl-sn-glycerol 3-phosphate -> 1,2-Diacyl-sn-glycerol (dioctadec-11-enoyl, n-C18:1) + Phosphate  (periplasm)

67. Phosphatidylglycerol phosphate phosphatase (periplasm, n-C16:1), EC 3.1.3.27
   H2O + Phosphatidylglycerophosphate (dihexadec-9-enoyl, n-C16:1) -> Phosphatidylglycerol (dihexadec-9-enoyl, n-C16:1) + Phosphate  (periplasm)

68. Phospholipase A1 (phosphatidylglycerol, n-C16:1) (periplasm)
   H2O + Phosphatidylglycerol (dihexadec-9-enoyl, n-C16:1) -> 2-Acyl-sn-glycero-3-phosphoglycerol (n-C16:1) + H+ + Hexadecenoate (n-C16:1)  (periplasm)

69. Phospholipase A1 (phosphatidylethanolamine, n-C12:0) (periplasm)
   H2O + Phosphatidylethanolamine (didodecanoyl, n-C12:0) -> 2-Acyl-sn-glycero-3-phosphoethanolamine (n-C12:0) + Dodecanoate (n-C12:0) + H+  (periplasm)

70. Phospholipase A1 (phosphatidylethanolamine, n-C14:1) (periplasm)
   H2O + Phosphatidylethanolamine (ditetradec-7-enoyl, n-C14:1) -> 2-Acyl-sn-glycero-3-phosphoethanolamine (n-C14:1) + H+ + Tetradecenoate (n-C14:1)  (periplasm)

71. Phospholipase A1 (phosphatidylethanolamine, n-C16:0) (periplasm), EC 3.1.1.32
   H2O + Phosphatidylethanolamine (dihexadecanoyl, n-C16:0) -> 2-Acyl-sn-glycero-3-phosphoethanolamine (n-C16:0) + H+ + Hexadecanoate (n-C16:0)  (periplasm)

72. Phospholipase A1 (phosphatidylethanolamine, n-C18:0) (periplasm), EC 3.1.1.32
   H2O + Phosphatidylethanolamine (dioctadecanoyl, n-C18:0) -> 2-Acyl-sn-glycero-3-phosphoethanolamine (n-C18:0) + H+ + Octadecanoate (n-C18:0)  (periplasm)

73. Phospholipase A1 (phosphatidylethanolamine, n-C18:1) (periplasm)
   H2O + Phosphatidylethanolamine (dioctadec-11-enoyl, n-C18:1) -> 2-Acyl-sn-glycero-3-phosphoethanolamine (n-C18:1) + H+ + Octadecenoate (n-C18:1)  (periplasm)

74. Phospholipase A2 (phosphatidylethanolamine, n-C14:0) (periplasm)
   H2O + Phosphatidylethanolamine (ditetradecanoyl, n-C14:0) -> 1-Acyl-sn-glycero-3-phosphoethanolamine (n-C14:0) + H+ + Tetradecanoate (n-C14:0)  (periplasm)

75. Lysophospholipase L1 (2-acylglycerophosphoethanolamine, n-C14:0) (periplasm)
   1-Acyl-sn-glycero-3-phosphoethanolamine (n-C14:0) + H2O -> Sn-Glycero-3-phosphoethanolamine + H+ + Tetradecanoate (n-C14:0)  (periplasm)

76. Phospholipase A2 (phosphatidylglycerol, n-C16:0) (periplasm)
   H2O + Phosphatidylglycerol (dihexadecanoyl, n-C16:0) -> 1-Acyl-sn-glycero-3-phosphoglycerol (n-C16:0) + H+ + Hexadecanoate (n-C16:0)  (periplasm)

77. Lysophospholipase L1 (2-acylglycerophosphoglycerol, n-C16:0) (periplasm)
   1-Acyl-sn-glycero-3-phosphoglycerol (n-C16:0) + H2O -> Glycerophosphoglycerol + H+ + Hexadecanoate (n-C16:0)  (periplasm)

Subsystem: Glycerophospholipid metabolism